One subsystem of SRR9275203.asm1 (Gibbons-Lab/2021_microbiome_course_data), a genome-scale metabolic model of an organism or community that the file does not name: 21 reactions.
The model file names no subsystems; reactions are grouped by the subsystem or pathway that their identifiers have in BiGG, VMH, KEGG or MetaCyc, so a group may be only a fragment of its pathway.

- 1,4-alpha-D-glucan [extracellular space] → 1,4-alpha-D-glucan [periplasm]. 1,4-alpha-D-glucan transport via diffusion (extracellular to periplasm) irreversible (EC 2.4.1.161), no gene assigned.
- 2,5-diketo-D-gluconate [extracellular space] ⇌ 2,5-diketo-D-gluconate [periplasm]. 2 5 diketo D gluconate transport via diffusion  extracellular to periplasm, no gene assigned.
- 2-Dehydro-D-gluconate [extracellular space] ⇌ 2-Dehydro-D-gluconate [periplasm]. Ketogluconate transport via diffusion  extracellular to periplasm, no gene assigned.
- 3,4-Dihydroxybenzoate [extracellular space] ⇌ 3,4-Dihydroxybenzoate [periplasm]. Protocatechuate outher membrane transport, no gene assigned.
- 4-Hydroxybenzoate [extracellular space] ⇌ 4-Hydroxybenzoate [periplasm]. 4-Hydroxybenzoate transport (extracellular), no gene assigned.
- L-Carnosine [extracellular space] ⇌ L-Carnosine [periplasm]. L Carnosine transport via diffusion  extracellular to periplasm, no gene assigned.
- Carbon monoxide [extracellular space] ⇌ Carbon monoxide [periplasm]. Co transport via diffusion (extracellular to periplasm), spontaneous (no gene).
- Creatine cytosol [extracellular space] ⇌ Creatine cytosol [periplasm]. Creatine transport via diffusion  extracellular to periplasm, no gene assigned.
- L Ectoine [extracellular space] ⇌ L Ectoine [periplasm]. L ectoine transport via diffusion  extracellular to periplasm, no gene assigned.
- Fe(III)dicitrate [extracellular space] + H+ [periplasm] → Fe(III)dicitrate [periplasm] + H+ [cytosol]. Ferric-dicitrate transport via ton system (extracellular), no gene assigned.
- Fe-enterobactin [extracellular space] + H+ [periplasm] → Fe-enterobactin [periplasm] + H+ [cytosol]. Fe-enterobactin transport via ton system (extracellular), no gene assigned.
- Glutarate [extracellular space] ⇌ Glutarate [periplasm]. Glutarate transport via diffusion  extracellular to periplasm, no gene assigned.
- Maltose [extracellular space] → Maltose [periplasm]. MaltoseMaltotriose transport via diffusion (extracellular to periplasm) irreversible, no gene assigned.
- Phenylethyl alcohol [extracellular space] ⇌ Phenylethyl alcohol [periplasm]. Phenylethanol transport difusion, no gene assigned.
- 3 Hydroxy 4Z decenic acid [periplasm] ⇌ 3 Hydroxy 4Z decenic acid [extracellular space]. R 3 Hydroxy acid transport diffusion C101  extracellular to periplasm, no gene assigned.
- 3 hydroxy cis myristol 7 en [periplasm] ⇌ 3 hydroxy cis myristol 7 en [extracellular space]. R 3 Hydroxy acid transport diffusion C141  extracellularperiplasm, no gene assigned.
- 3 Hydroxypentanoic acid [periplasm] ⇌ 3 Hydroxypentanoic acid [extracellular space]. R 3 Hydroxy acid transport diffusion C50  extracellular to periplasm, no gene assigned.
- 3 hydroxyoctanoic acid [periplasm] ⇌ 3 hydroxyoctanoic acid [extracellular space]. R 3 Hydroxy acid transport diffusion C80  extracellular to periplasm, no gene assigned.
- H+ [periplasm] + Salmochelin-S4-Fe-III [extracellular space] → H+ [cytosol] + Salmochelin-S4-Fe-III [periplasm]. Salmochelin S4 Fe III transport via ton system extracellular, no gene assigned.
- 2 4 6 Trinitrotoluene [extracellular space] → 2 4 6 Trinitrotoluene [periplasm]. Trinitrotoluene transport via diffusion  extracellular to periplasm  irreversible, no gene assigned.
- Uridine [extracellular space] ⇌ Uridine [periplasm]. Uridine transport via diffusion (extracellular to periplasm), no gene assigned.

Subsystem: Transport, Outer Membrane